ecModel (SysBioChalmers/EnzymeConstrained_humanModels): Keratan sulfate degradation (part 1 of 2)
Organism: Homo sapiens
173 reactions and 13 genes.

1. (arm) (arm_HMR_7373)
   H2O + keratan sulfate I → pmet_HMR_7373  (extracellular)
   Genes: FUCA2 or FUCA1

2. (No1) (HMR_7373No1)
   1.6244e-05 prot_Q9BTY2 + pmet_HMR_7373 → 6-deoxy-L-galactose + keratan sulfate I, degradation product 1  (extracellular)
   Genes: FUCA2

3. (No2) (HMR_7373No2)
   1.6244e-05 prot_P04066 + pmet_HMR_7373 → 6-deoxy-L-galactose + keratan sulfate I, degradation product 1  (extracellular)
   Genes: FUCA1

4. (arm) (arm_HMR_7375)
   H2O + keratan sulfate I → pmet_HMR_7375  (lysosome)
   Genes: FUCA2 or FUCA1

5. (No1) (HMR_7375No1)
   1.6244e-05 prot_Q9BTY2 [extracellular] + pmet_HMR_7375 [lysosome] → 6-deoxy-L-galactose [lysosome] + keratan sulfate I, degradation product 1 [lysosome]
   Genes: FUCA2

6. (No1) (HMR_7376No1)
   H2O [lysosome] + keratan sulfate I, degradation product 1 [lysosome] + 1.0684e-06 prot_P20933 [extracellular] → L-asparagine [lysosome] + keratan sulfate I, degradation product 2 [lysosome]
   Genes: AGA

7. (No1) (HMR_7377No1)
   H2O [lysosome] + keratan sulfate I, degradation product 2 [lysosome] + 0.00013175 prot_Q8NFI3 [extracellular] → keratan sulfate I, degradation product 3 [lysosome] + N-acetylglucosamine [lysosome]
   Genes: ENGASE

8. (No1) (HMR_7378No1)
   H2O [lysosome] + keratan sulfate I, degradation product 3 [lysosome] + 1.5632e-07 prot_P16278 [extracellular] + 1.5632e-07 prot_P10619 [extracellular] + 1.5632e-07 prot_Q99519 [extracellular] + 1.5632e-07 prot_P34059 [extracellular] → keratan sulfate I, degradation product 4 [lysosome] + N-acetylneuraminate [lysosome]
   Genes: CTSA and GALNS and GLB1 and NEU1

9. (No1) (HMR_7379No1)
   H2O [lysosome] + keratan sulfate I, degradation product 4 [lysosome] + 1.5632e-07 prot_P16278 [extracellular] + 1.5632e-07 prot_P10619 [extracellular] + 1.5632e-07 prot_Q99519 [extracellular] + 1.5632e-07 prot_P34059 [extracellular] → H+ [lysosome] + keratan sulfate I, degradation product 5 [lysosome] + sulfate [lysosome]
   Genes: CTSA and GALNS and GLB1 and NEU1

10. (No1) (HMR_7380No1)
   2 H2O [lysosome] + keratan sulfate I, degradation product 5 [lysosome] + 1.5632e-07 prot_P16278 [extracellular] + 1.5632e-07 prot_P10619 [extracellular] + 1.5632e-07 prot_Q99519 [extracellular] + 1.5632e-07 prot_P34059 [extracellular] → 2 galactose [lysosome] + keratan sulfate I, degradation product 6 [lysosome]
   Genes: CTSA and GALNS and GLB1 and NEU1

11. (No1) (HMR_7381No1)
   H2O [lysosome] + keratan sulfate I, degradation product 6 [lysosome] + 0.00018077 prot_P15586 [extracellular] → H+ [lysosome] + keratan sulfate I, degradation product 7 [lysosome] + sulfate [lysosome]
   Genes: GNS

12. (arm) (arm_HMR_7383)
   2 H2O + keratan sulfate I, degradation product 7 → pmet_HMR_7383  (lysosome)
   Genes: HEXB or HEXD or HEXA

13. (No1) (HMR_7383No1)
   2.0032e-07 prot_P07686 [extracellular] + pmet_HMR_7383 [lysosome] → keratan sulfate I, degradation product 8 [lysosome] + 2 N-acetylglucosamine [lysosome]
   Genes: HEXB

14. (No1) (HMR_7384No1)
   H2O [lysosome] + keratan sulfate I, degradation product 8 [lysosome] + 1.5632e-07 prot_P16278 [extracellular] + 1.5632e-07 prot_P10619 [extracellular] + 1.5632e-07 prot_Q99519 [extracellular] + 1.5632e-07 prot_P34059 [extracellular] → galactose [lysosome] + keratan sulfate I, degradation product 9 [lysosome]
   Genes: CTSA and GALNS and GLB1 and NEU1

15. (No1) (HMR_7385No1)
   H2O [lysosome] + keratan sulfate I, degradation product 9 [lysosome] + 0.00018077 prot_P15586 [extracellular] → H+ [lysosome] + keratan sulfate I, degradation product 10 [lysosome] + sulfate [lysosome]
   Genes: GNS

16. (arm) (arm_HMR_7386)
   H2O + keratan sulfate I, degradation product 10 → pmet_HMR_7386  (lysosome)
   Genes: HEXB or HEXD or HEXA

17. (No1) (HMR_7386No1)
   2.0032e-07 prot_P07686 [extracellular] + pmet_HMR_7386 [lysosome] → keratan sulfate I, degradation product 11 [lysosome] + N-acetylglucosamine [lysosome]
   Genes: HEXB

18. (No1) (HMR_7388No1)
   H2O [lysosome] + keratan sulfate I, degradation product 11 [lysosome] + 1.5632e-07 prot_P16278 [extracellular] + 1.5632e-07 prot_P10619 [extracellular] + 1.5632e-07 prot_Q99519 [extracellular] + 1.5632e-07 prot_P34059 [extracellular] → galactose [lysosome] + keratan sulfate I, degradation product 12 [lysosome]
   Genes: CTSA and GALNS and GLB1 and NEU1

19. (No1) (HMR_7389No1)
   H2O [lysosome] + keratan sulfate I, degradation product 12 [lysosome] + 0.00018077 prot_P15586 [extracellular] → H+ [lysosome] + keratan sulfate I, degradation product 13 [lysosome] + sulfate [lysosome]
   Genes: GNS

20. (arm) (arm_HMR_7390)
   H2O + keratan sulfate I, degradation product 13 → pmet_HMR_7390  (lysosome)
   Genes: HEXB or HEXD or HEXA

21. (No1) (HMR_7390No1)
   2.0032e-07 prot_P07686 [extracellular] + pmet_HMR_7390 [lysosome] → keratan sulfate I, degradation product 14 [lysosome] + N-acetylglucosamine [lysosome]
   Genes: HEXB

22. (No1) (HMR_7392No1)
   H2O [lysosome] + keratan sulfate I, degradation product 14 [lysosome] + 1.5632e-07 prot_P16278 [extracellular] + 1.5632e-07 prot_P10619 [extracellular] + 1.5632e-07 prot_Q99519 [extracellular] + 1.5632e-07 prot_P34059 [extracellular] → galactose [lysosome] + keratan sulfate I, degradation product 15 [lysosome]
   Genes: CTSA and GALNS and GLB1 and NEU1

23. (No1) (HMR_7393No1)
   H2O [lysosome] + keratan sulfate I, degradation product 15 [lysosome] + 0.00018077 prot_P15586 [extracellular] → H+ [lysosome] + keratan sulfate I, degradation product 16 [lysosome] + sulfate [lysosome]
   Genes: GNS

24. (arm) (arm_HMR_7394)
   H2O + keratan sulfate I, degradation product 16 → pmet_HMR_7394  (lysosome)
   Genes: HEXB or HEXD or HEXA

25. (No1) (HMR_7394No1)
   2.0032e-07 prot_P07686 [extracellular] + pmet_HMR_7394 [lysosome] → keratan sulfate I, degradation product 17 [lysosome] + N-acetylglucosamine [lysosome]
   Genes: HEXB

26. (No1) (HMR_7396No1)
   H2O [lysosome] + keratan sulfate I, degradation product 17 [lysosome] + 1.5632e-07 prot_P16278 [extracellular] + 1.5632e-07 prot_P10619 [extracellular] + 1.5632e-07 prot_Q99519 [extracellular] + 1.5632e-07 prot_P34059 [extracellular] → galactose [lysosome] + keratan sulfate I, degradation product 18 [lysosome]
   Genes: CTSA and GALNS and GLB1 and NEU1

27. (No1) (HMR_7397No1)
   H2O [lysosome] + keratan sulfate I, degradation product 18 [lysosome] + 0.00018077 prot_P15586 [extracellular] → H+ [lysosome] + keratan sulfate I, degradation product 19 [lysosome] + sulfate [lysosome]
   Genes: GNS

28. (arm) (arm_HMR_7399)
   H2O + keratan sulfate I, degradation product 19 → pmet_HMR_7399  (lysosome)
   Genes: HEXB or HEXD or HEXA

29. (No1) (HMR_7399No1)
   2.0032e-07 prot_P07686 [extracellular] + pmet_HMR_7399 [lysosome] → keratan sulfate I, degradation product 20 [lysosome] + N-acetylglucosamine [lysosome]
   Genes: HEXB

30. (No1) (HMR_7400No1)
   H2O [lysosome] + keratan sulfate I, degradation product 20 [lysosome] + 1.5632e-07 prot_P16278 [extracellular] + 1.5632e-07 prot_P10619 [extracellular] + 1.5632e-07 prot_Q99519 [extracellular] + 1.5632e-07 prot_P34059 [extracellular] → galactose [lysosome] + keratan sulfate I, degradation product 21 [lysosome]
   Genes: CTSA and GALNS and GLB1 and NEU1

31. (No1) (HMR_7401No1)
   H2O [lysosome] + keratan sulfate I, degradation product 21 [lysosome] + 0.00018077 prot_P15586 [extracellular] → H+ [lysosome] + keratan sulfate I, degradation product 22 [lysosome] + sulfate [lysosome]
   Genes: GNS

32. (arm) (arm_HMR_7402)
   H2O + keratan sulfate I, degradation product 22 → pmet_HMR_7402  (lysosome)
   Genes: HEXB or HEXD or HEXA

33. (No1) (HMR_7402No1)
   2.0032e-07 prot_P07686 [extracellular] + pmet_HMR_7402 [lysosome] → keratan sulfate I, degradation product 23 [lysosome] + N-acetylglucosamine [lysosome]
   Genes: HEXB

34. (No1) (HMR_7404No1)
   H2O [lysosome] + keratan sulfate I, degradation product 23 [lysosome] + 1.5632e-07 prot_P16278 [extracellular] + 1.5632e-07 prot_P10619 [extracellular] + 1.5632e-07 prot_Q99519 [extracellular] + 1.5632e-07 prot_P34059 [extracellular] → galactose [lysosome] + keratan sulfate I, degradation product 24 [lysosome]
   Genes: CTSA and GALNS and GLB1 and NEU1

35. (No1) (HMR_7405No1)
   H2O [lysosome] + keratan sulfate I, degradation product 24 [lysosome] + 0.00018077 prot_P15586 [extracellular] → H+ [lysosome] + keratan sulfate I, degradation product 25 [lysosome] + sulfate [lysosome]
   Genes: GNS

36. (arm) (arm_HMR_7406)
   H2O + keratan sulfate I, degradation product 25 → pmet_HMR_7406  (lysosome)
   Genes: HEXB or HEXD or HEXA

37. (No1) (HMR_7406No1)
   2.0032e-07 prot_P07686 [extracellular] + pmet_HMR_7406 [lysosome] → keratan sulfate I, degradation product 26 [lysosome] + N-acetylglucosamine [lysosome]
   Genes: HEXB

38. (No1) (HMR_7408No1)
   H2O [lysosome] + keratan sulfate I, degradation product 26 [lysosome] + 1.5632e-07 prot_P16278 [extracellular] + 1.5632e-07 prot_P10619 [extracellular] + 1.5632e-07 prot_Q99519 [extracellular] + 1.5632e-07 prot_P34059 [extracellular] → galactose [lysosome] + keratan sulfate I, degradation product 27 [lysosome]
   Genes: CTSA and GALNS and GLB1 and NEU1

39. (No1) (HMR_7409No1)
   H2O [lysosome] + keratan sulfate I, degradation product 27 [lysosome] + 0.00018077 prot_P15586 [extracellular] → H+ [lysosome] + keratan sulfate I, degradation product 28 [lysosome] + sulfate [lysosome]
   Genes: GNS

40. (arm) (arm_HMR_7410)
   H2O + keratan sulfate I, degradation product 28 → pmet_HMR_7410  (lysosome)
   Genes: HEXB or HEXD or HEXA

41. (No1) (HMR_7410No1)
   2.0032e-07 prot_P07686 [extracellular] + pmet_HMR_7410 [lysosome] → keratan sulfate I, degradation product 29 [lysosome] + N-acetylglucosamine [lysosome]
   Genes: HEXB

42. (No1) (HMR_7412No1)
   H2O [lysosome] + keratan sulfate I, degradation product 29 [lysosome] + 1.5632e-07 prot_P16278 [extracellular] + 1.5632e-07 prot_P10619 [extracellular] + 1.5632e-07 prot_Q99519 [extracellular] + 1.5632e-07 prot_P34059 [extracellular] → galactose [lysosome] + keratan sulfate I, degradation product 30 [lysosome]
   Genes: CTSA and GALNS and GLB1 and NEU1

43. (No1) (HMR_7413No1)
   H2O [lysosome] + keratan sulfate I, degradation product 30 [lysosome] + 0.00018077 prot_P15586 [extracellular] → H+ [lysosome] + keratan sulfate I, degradation product 31 [lysosome] + sulfate [lysosome]
   Genes: GNS

44. (arm) (arm_HMR_7414)
   H2O + keratan sulfate I, degradation product 31 → pmet_HMR_7414  (lysosome)
   Genes: HEXB or HEXD or HEXA

45. (No1) (HMR_7414No1)
   2.0032e-07 prot_P07686 [extracellular] + pmet_HMR_7414 [lysosome] → keratan sulfate I, degradation product 32 [lysosome] + N-acetylglucosamine [lysosome]
   Genes: HEXB

46. (No1) (HMR_7416No1)
   H2O [lysosome] + keratan sulfate I, degradation product 32 [lysosome] + 1.5632e-07 prot_P16278 [extracellular] + 1.5632e-07 prot_P10619 [extracellular] + 1.5632e-07 prot_Q99519 [extracellular] + 1.5632e-07 prot_P34059 [extracellular] → galactose [lysosome] + keratan sulfate I, degradation product 33 [lysosome]
   Genes: CTSA and GALNS and GLB1 and NEU1

47. (No1) (HMR_7417No1)
   H2O [lysosome] + keratan sulfate I, degradation product 33 [lysosome] + 0.00018077 prot_P15586 [extracellular] → H+ [lysosome] + keratan sulfate I, degradation product 34 [lysosome] + sulfate [lysosome]
   Genes: GNS

48. (arm) (arm_HMR_7419)
   H2O + keratan sulfate I, degradation product 34 → pmet_HMR_7419  (lysosome)
   Genes: HEXB or HEXD or HEXA

49. (No1) (HMR_7419No1)
   2.0032e-07 prot_P07686 [extracellular] + pmet_HMR_7419 [lysosome] → keratan sulfate I, degradation product 35 [lysosome] + N-acetylglucosamine [lysosome]
   Genes: HEXB

50. (No1) (HMR_7420No1)
   H2O [lysosome] + keratan sulfate I, degradation product 35 [lysosome] + 1.5632e-07 prot_P16278 [extracellular] + 1.5632e-07 prot_P10619 [extracellular] + 1.5632e-07 prot_Q99519 [extracellular] + 1.5632e-07 prot_P34059 [extracellular] → galactose [lysosome] + keratan sulfate I, degradation product 36 [lysosome]
   Genes: CTSA and GALNS and GLB1 and NEU1

51. (No1) (HMR_7421No1)
   H2O [lysosome] + keratan sulfate I, degradation product 36 [lysosome] + 0.00018077 prot_P15586 [extracellular] → H+ [lysosome] + keratan sulfate I, degradation product 37 [lysosome] + sulfate [lysosome]
   Genes: GNS

52. (arm) (arm_HMR_7422)
   H2O + keratan sulfate I, degradation product 37 → pmet_HMR_7422  (lysosome)
   Genes: HEXB or HEXD or HEXA

53. (No1) (HMR_7422No1)
   2.0032e-07 prot_P07686 [extracellular] + pmet_HMR_7422 [lysosome] → keratan sulfate I, degradation product 38 [lysosome] + N-acetylglucosamine [lysosome]
   Genes: HEXB

54. (No1) (HMR_7424No1)
   H2O [lysosome] + keratan sulfate I, degradation product 38 [lysosome] + 1.5632e-07 prot_P16278 [extracellular] + 1.5632e-07 prot_P10619 [extracellular] + 1.5632e-07 prot_Q99519 [extracellular] + 1.5632e-07 prot_P34059 [extracellular] → galactose [lysosome] + keratan sulfate I, degradation product 39 [lysosome]
   Genes: CTSA and GALNS and GLB1 and NEU1

55. (arm) (arm_HMR_7425)
   H2O + keratan sulfate I, degradation product 39 → pmet_HMR_7425  (lysosome)
   Genes: HEXB or HEXD or HEXA

56. (No1) (HMR_7425No1)
   2.0032e-07 prot_P07686 [extracellular] + pmet_HMR_7425 [lysosome] → keratan sulfate I, degradation product 40 [lysosome] + N-acetylglucosamine [lysosome]
   Genes: HEXB

57. (No1) (HMR_7426No1)
   H2O [lysosome] + keratan sulfate I, degradation product 40 [lysosome] + 1.5632e-07 prot_P16278 [extracellular] + 1.5632e-07 prot_P10619 [extracellular] + 1.5632e-07 prot_Q99519 [extracellular] + 1.5632e-07 prot_P34059 [extracellular] → galactose [lysosome] + keratan sulfate I, degradation product 41 [lysosome]
   Genes: CTSA and GALNS and GLB1 and NEU1

58. (arm) (arm_HMR_7427)
   H2O + keratan sulfate I, degradation product 41 → pmet_HMR_7427  (lysosome)
   Genes: HEXB or HEXD or HEXA

59. (No1) (HMR_7427No1)
   2.0032e-07 prot_P07686 [extracellular] + pmet_HMR_7427 [lysosome] → (alpha-D-mannosyl)2-beta-D-mannosyl-N-acetylglucosamine [lysosome] + N-acetylglucosamine [lysosome]
   Genes: HEXB

60. (No2) (HMR_7427No2)
   2.0032e-07 prot_Q8WVB3 [extracellular] + pmet_HMR_7427 [lysosome] → (alpha-D-mannosyl)2-beta-D-mannosyl-N-acetylglucosamine [lysosome] + N-acetylglucosamine [lysosome]
   Genes: HEXD

61. (No3) (HMR_7427No3)
   2.0032e-07 prot_P06865 [extracellular] + pmet_HMR_7427 [lysosome] → (alpha-D-mannosyl)2-beta-D-mannosyl-N-acetylglucosamine [lysosome] + N-acetylglucosamine [lysosome]
   Genes: HEXA

62. (No2) (HMR_7425No2)
   2.0032e-07 prot_Q8WVB3 [extracellular] + pmet_HMR_7425 [lysosome] → keratan sulfate I, degradation product 40 [lysosome] + N-acetylglucosamine [lysosome]
   Genes: HEXD

63. (No3) (HMR_7425No3)
   2.0032e-07 prot_P06865 [extracellular] + pmet_HMR_7425 [lysosome] → keratan sulfate I, degradation product 40 [lysosome] + N-acetylglucosamine [lysosome]
   Genes: HEXA

64. (No2) (HMR_7422No2)
   2.0032e-07 prot_Q8WVB3 [extracellular] + pmet_HMR_7422 [lysosome] → keratan sulfate I, degradation product 38 [lysosome] + N-acetylglucosamine [lysosome]
   Genes: HEXD

65. (No3) (HMR_7422No3)
   2.0032e-07 prot_P06865 [extracellular] + pmet_HMR_7422 [lysosome] → keratan sulfate I, degradation product 38 [lysosome] + N-acetylglucosamine [lysosome]
   Genes: HEXA

66. (arm) (arm_HMR_7423)
   2 H2O + keratan sulfate I, degradation product 36 → pmet_HMR_7423  (lysosome)
   Genes: HEXB or HEXD or HEXA

67. (No1) (HMR_7423No1)
   2.0032e-07 prot_P07686 [extracellular] + pmet_HMR_7423 [lysosome] → H+ [lysosome] + keratan sulfate I, degradation product 38 [lysosome] + N-acetylglucosamine [lysosome] + sulfate [lysosome]
   Genes: HEXB

68. (No2) (HMR_7423No2)
   2.0032e-07 prot_Q8WVB3 [extracellular] + pmet_HMR_7423 [lysosome] → H+ [lysosome] + keratan sulfate I, degradation product 38 [lysosome] + N-acetylglucosamine [lysosome] + sulfate [lysosome]
   Genes: HEXD

69. (No3) (HMR_7423No3)
   2.0032e-07 prot_P06865 [extracellular] + pmet_HMR_7423 [lysosome] → H+ [lysosome] + keratan sulfate I, degradation product 38 [lysosome] + N-acetylglucosamine [lysosome] + sulfate [lysosome]
   Genes: HEXA

70. (No2) (HMR_7419No2)
   2.0032e-07 prot_Q8WVB3 [extracellular] + pmet_HMR_7419 [lysosome] → keratan sulfate I, degradation product 35 [lysosome] + N-acetylglucosamine [lysosome]
   Genes: HEXD

71. (No3) (HMR_7419No3)
   2.0032e-07 prot_P06865 [extracellular] + pmet_HMR_7419 [lysosome] → keratan sulfate I, degradation product 35 [lysosome] + N-acetylglucosamine [lysosome]
   Genes: HEXA

72. (arm) (arm_HMR_7418)
   2 H2O + keratan sulfate I, degradation product 33 → pmet_HMR_7418  (lysosome)
   Genes: HEXB or HEXD or HEXA

73. (No1) (HMR_7418No1)
   2.0032e-07 prot_P07686 [extracellular] + pmet_HMR_7418 [lysosome] → H+ [lysosome] + keratan sulfate I, degradation product 35 [lysosome] + N-acetylglucosamine [lysosome] + sulfate [lysosome]
   Genes: HEXB

74. (No2) (HMR_7418No2)
   2.0032e-07 prot_Q8WVB3 [extracellular] + pmet_HMR_7418 [lysosome] → H+ [lysosome] + keratan sulfate I, degradation product 35 [lysosome] + N-acetylglucosamine [lysosome] + sulfate [lysosome]
   Genes: HEXD

75. (No3) (HMR_7418No3)
   2.0032e-07 prot_P06865 [extracellular] + pmet_HMR_7418 [lysosome] → H+ [lysosome] + keratan sulfate I, degradation product 35 [lysosome] + N-acetylglucosamine [lysosome] + sulfate [lysosome]
   Genes: HEXA

76. (No2) (HMR_7414No2)
   2.0032e-07 prot_Q8WVB3 [extracellular] + pmet_HMR_7414 [lysosome] → keratan sulfate I, degradation product 32 [lysosome] + N-acetylglucosamine [lysosome]
   Genes: HEXD

77. (No3) (HMR_7414No3)
   2.0032e-07 prot_P06865 [extracellular] + pmet_HMR_7414 [lysosome] → keratan sulfate I, degradation product 32 [lysosome] + N-acetylglucosamine [lysosome]
   Genes: HEXA

78. (arm) (arm_HMR_7415)
   2 H2O + keratan sulfate I, degradation product 30 → pmet_HMR_7415  (lysosome)
   Genes: HEXB or HEXD or HEXA

79. (No1) (HMR_7415No1)
   2.0032e-07 prot_P07686 [extracellular] + pmet_HMR_7415 [lysosome] → H+ [lysosome] + keratan sulfate I, degradation product 32 [lysosome] + N-acetylglucosamine [lysosome] + sulfate [lysosome]
   Genes: HEXB

80. (No2) (HMR_7415No2)
   2.0032e-07 prot_Q8WVB3 [extracellular] + pmet_HMR_7415 [lysosome] → H+ [lysosome] + keratan sulfate I, degradation product 32 [lysosome] + N-acetylglucosamine [lysosome] + sulfate [lysosome]
   Genes: HEXD

81. (No3) (HMR_7415No3)
   2.0032e-07 prot_P06865 [extracellular] + pmet_HMR_7415 [lysosome] → H+ [lysosome] + keratan sulfate I, degradation product 32 [lysosome] + N-acetylglucosamine [lysosome] + sulfate [lysosome]
   Genes: HEXA

82. (No2) (HMR_7410No2)
   2.0032e-07 prot_Q8WVB3 [extracellular] + pmet_HMR_7410 [lysosome] → keratan sulfate I, degradation product 29 [lysosome] + N-acetylglucosamine [lysosome]
   Genes: HEXD

83. (No3) (HMR_7410No3)
   2.0032e-07 prot_P06865 [extracellular] + pmet_HMR_7410 [lysosome] → keratan sulfate I, degradation product 29 [lysosome] + N-acetylglucosamine [lysosome]
   Genes: HEXA

84. (arm) (arm_HMR_7411)
   2 H2O + keratan sulfate I, degradation product 27 → pmet_HMR_7411  (lysosome)
   Genes: HEXB or HEXD or HEXA

85. (No1) (HMR_7411No1)
   2.0032e-07 prot_P07686 [extracellular] + pmet_HMR_7411 [lysosome] → H+ [lysosome] + keratan sulfate I, degradation product 29 [lysosome] + N-acetylglucosamine [lysosome] + sulfate [lysosome]
   Genes: HEXB

86. (No2) (HMR_7411No2)
   2.0032e-07 prot_Q8WVB3 [extracellular] + pmet_HMR_7411 [lysosome] → H+ [lysosome] + keratan sulfate I, degradation product 29 [lysosome] + N-acetylglucosamine [lysosome] + sulfate [lysosome]
   Genes: HEXD

87. (No3) (HMR_7411No3)
   2.0032e-07 prot_P06865 [extracellular] + pmet_HMR_7411 [lysosome] → H+ [lysosome] + keratan sulfate I, degradation product 29 [lysosome] + N-acetylglucosamine [lysosome] + sulfate [lysosome]
   Genes: HEXA